177416.18 (emmamglass/Bacterial_Pathogens_GENRE_Database): Folate biosynthesis
Organism: Francisella tularensis subsp. tularensis SCHU S4
13 reactions and 8 genes.
The model file names no subsystems; reactions are grouped by the subsystem or pathway that their identifiers have in BiGG, VMH, KEGG or MetaCyc, so a group may be only a fragment of its pathway.
Identifiers like ful:C4N20_06915 are KEGG genes, often of other species, which seem to stand in for this genome's matching genes.

1. Gtp 8,9-Hydrolase (rxn00302_c), EC 3.5.4.16
   H2O + GTP -> Formamidopyrimidine nucleoside triphosphate + H+  (cytosol)
   Genes: ful:C4N20_06915 or ftw:FTW_0849

2. Formamidopyrimidine Nucleoside Triphosphate Amidohydrolase (rxn03419_c), EC 3.5.4.16
   H2O + Formamidopyrimidine nucleoside triphosphate <-> 2,5-Diaminopyrimidine nucleoside triphosphate + Formate + H+  (cytosol)
   Genes: ful:C4N20_06915 or ftw:FTW_0849

3. 2,5-Diaminopyrimidine Nucleoside Triphosphate Mutase (rxn03421_c), EC 3.5.4.16
   2,5-Diaminopyrimidine nucleoside triphosphate <-> 2,5-Diamino-6-(5'-triphosphoryl-3',4'-trihydroxy-2'-oxopentyl)- amino-4-oxopyrimidine  (cytosol)
   Genes: ful:C4N20_06915 or ftw:FTW_0849

4. 2-Amino-4-Hydroxy-6-(Erythro-1,2,3-Trihydroxypropyl) Dihydropteridine Triphosphate Hydrolase (rxn03174_c), EC 3.5.4.16
   2,5-Diamino-6-(5'-triphosphoryl-3',4'-trihydroxy-2'-oxopentyl)- amino-4-oxopyrimidine -> 7,8-Dihydroneopterin 3'-triphosphate + H2O  (cytosol)
   Genes: ful:C4N20_06915 or ftw:FTW_0849

5. Dihydroneopterin Aldolase (rxn30368_c), EC 4.1.2.25
   Dihydroneopterin <-> Glycolaldehyde + 6-hydroxymethyl dihydropterin  (cytosol)
   Genes: ftu:FTT_0943c

6. 2-amino-4-hydroxy-6-hydroxymethyldihydropteridine diphosphokinase (rxn30396_c), EC 2.7.6.3
   ATP + 6-hydroxymethyl dihydropterin <-> 2-Amino-4-hydroxy-6-hydroxymethyl-7-8-dihydropteridinediphosphate + AMP + 2 H+  (cytosol)
   Genes: ftu:FTT_0942c

7. (2-amino-4-hydroxy-7,8-dihydropteridin-6-yl)methyl-diphosphate:4-aminobenzoate 2-amino-4-hydroxydihydropteridine-6-methenyltransferase (rxn30380_c), EC 2.5.1.15
   ABEE + 2-Amino-4-hydroxy-6-hydroxymethyl-7-8-dihydropteridinediphosphate -> Dihydropteroate + PPi  (cytosol)
   Genes: ftu:FTT_0942c

8. 2-Amino-4-hydroxy-6-hydroxymethyl-7,8-dihydropteridine:4- (rxn30369_c), EC 2.5.1.15
   ABEE + 6-hydroxymethyl dihydropterin <-> H2O + Dihydropteroate  (cytosol)
   Genes: ftu:FTT_0942c

9. 7,8-dihydrofolate synthetase (rxn19488_c), EC 6.3.2.12, 6.3.2.17
   ATP + L-Glutamate + Dihydropteroate -> ADP + Phosphate + H+ + Dihydrofolate  (cytosol)
   Genes: cwo:Cwoe_2653 or ftq:RO31_0403

10. Aminodeoxychorismate Synthase (rxn20499_c), EC 2.6.1.85
   L-Glutamine + Chorismate <-> ADC + L-Glutamate  (cytosol)
   Genes: ftu:FTT_0945 or fna:OOM_1502

11. Folylpolyglutamate synthase (rxn30129_c), EC 6.3.2.17
   ATP + L-Glutamate + Tetrahydrofolate <-> THF-L-glutamate + ADP + Phosphate + H+  (cytosol)
   Genes: cwo:Cwoe_2653 or ftq:RO31_0403

12. Tetrahydrofolyl-[Glu](n):L-glutamate gamma-ligase (ADP-forming) (rxn15454_c), EC 6.3.2.17
   ATP + L-Glutamate <-> ADP + Phosphate + THF-L-glutamate  (cytosol)
   Genes: cwo:Cwoe_2653 or ftq:RO31_0403

13. Aminodeoxychorismate Lyase (rxn19071_c), EC 4.1.3.38
   ADC -> ABEE + Pyruvate + H+  (cytosol)
   Genes: ftu:FTT_0945 or fna:OOM_1502

Genes: ful:C4N20_06915, ftw:FTW_0849, ftu:FTT_0943c, ftu:FTT_0945, fna:OOM_1502, ftu:FTT_0942c, cwo:Cwoe_2653, ftq:RO31_0403